A KEGG organism pathway
Organism: Streptococcus thermophilus ASCC 1275 (Prokaryotes > Bacteria > Bacilli > Streptococcus)
Derived from the reference map by orthology, which does not show that the pathway is active here.
Only part of this genome's gene assignments is listed here.

[Genes]
* T303_09485: preprotein translocase subunit SecA [K03070; EC 7.4.2.8]
* secE (T303_02290): preprotein translocase subunit SecE [K03073]
* T303_04290: preprotein translocase subunit SecG [K03075]
* T303_00525: preprotein translocase subunit SecY [K03076]
* T303_05590: signal recognition particle subunit SRP54 [K03106; EC 3.6.5.4]
* T303_08040: fused signal recognition particle receptor [K03110]
* T303_06100: sec-independent protein translocase protein TatA [K03116]
* T303_06105: sec-independent protein translocase protein TatC [K03118]
* T303_02205: preprotein translocase subunit YajC [K03210]

This pathway is Bacterial secretion system - Streptococcus thermophilus ASCC 1275.
KEGG pathway sthe03070
Class: Environmental Information Processing > Membrane transport
